# Styrene degradation - Lactococcus lactis subsp. cremoris NZ9000
KEGG pathway lln00643
Organism: Lactococcus lactis subsp. cremoris NZ9000 (Prokaryotes > Bacteria > Bacilli > Lactococcus)
Genes are placed on KEGG's reference pathway by orthology. The organism may not use every step.
Class: Metabolism > Xenobiotics biodegradation and metabolism

[Reactions]
* Acrylamide => Acrylic acid. Acrylic acid + Ammonia <=> Acrylamide + H2O (R05551, EC 3.5.1.4). Catalysed by amidase: LLNZ_00930.
* 3-Vinylcatechol => 2-Hydroxy-6-oxoocta-2,4,7-trienoate. 3-Vinylcatechol + Oxygen <=> 2-Hydroxy-6-oxoocta-2,4,7-trienoate (R05404, EC 1.13.11.2). Catalysed by catechol 2,3-dioxygenase: LLNZ_08405, LLNZ_08505.
* 2-Phenylacetamide => Phenylacetic acid. 2-Phenylacetamide + H2O <=> Phenylacetic acid + Ammonia (R02540, EC 3.5.1.4). Catalysed by amidase: LLNZ_00930.
